inosine 5'-phosphate degradation in an organism or community that the file does not name
Subsystem of Ectocarpus_Saccharina_orthofinder (natJimenez/eukaryo_methods), a genome-scale metabolic model of an organism or community that the file does not name. It holds 4 reactions and 10 genes.

- IMP + H2O + NAD+ <-> XMP + NADH + H+ in the cytosol. IMP dehydrogenase, encoded by (CBN77425.1) or (CBJ32309.1).
- XMP + H2O -> phosphate + xanthosine in the cytosol. XMP phosphohydrolase, encoded by (CBJ31845.1) or (CBN74019.1) or (CBJ29965.1) or (CBJ31960.1) or (CBN75751.1).
- xanthosine + phosphate -> xanthine + α-D-ribose-1-phosphate in the cytosol. xanthosine phosphorylase, encoded by CBJ30958.1.
- H2O + xanthine + NAD+ <-> urate + NADH + H+ in the cytosol. xanthine:NAD+ oxidoreductase, encoded by CBJ27196.1 and CBJ27195.1.